Organism: Mus musculus
Category: Metabolite Pathway / Metabolic
Propagated by homology from SMP0041623

Description
A triglyceride (TG, triacylglycerol, TAG, or triacylglyceride) is an ester derived from glycerol and three fatty acids. Triglycerides are the main constituents of body fat in humans and other animals, as well as vegetable fat. They are also present in the blood to enable the bidirectional transference of adipose fat and blood glucose from the liver, and are a major component of human skin oils (Wikipedia). De novo biosynthesis of triglycerides is also known as the phosphatidic acid pathway, and it is mainly associated with the liver and adipose tissue. All membrane-localized enzymes are coloured dark green in the image. First, dihydroxyacetone phosphate (or glycerone phosphate) from glycolysis is used by the cytosolic enzyme glycerol-3-phosphate dehydrogenase [NAD(+)] to synthesize sn-glycerol 3-phosphate. Second, the mitochondrial outer membrane enzyme glycerol-3-phosphate acyltransferase esterifies an acyl-group to the sn-1 position of sn-glycerol 3-phosphate to form 1-acyl-sn-glycerol 3-phosphate (lysophosphatidic acid or LPA). The next three steps are localized to the endoplasmic reticulum membrane. The enzyme 1-acyl-sn-glycerol-3-phosphate acyltransferase converts LPA into phosphatidic acid (1,2-diacyl-sn-glycerol 3-phosphate) by esterifying an acyl-group to the sn-2 position of the glycerol backbone. Next, magnesium-dependent phosphatidate phosphatase catalyzes the conversion of phosphatidic acid into diacylglycerol. Last, the enzyme diacylglycerol O-acyltransferase synthesizes triacylglycerol from diacylglycerol and a fatty acyl-CoA.

Steps
1. NADH + Dihydroxyacetone phosphate + Hydrogen Ion => NAD + Glycerol 3-phosphate; catalyst: Glycerol-3-phosphate dehydrogenase [NAD(+)], cytoplasmic (Gpd1)
2. Isodocosanoyl-CoA + Glycerol 3-phosphate => Coenzyme A + LPA(i-22:0/0:0); catalyst: Glycerol-3-phosphate acyltransferase 1, mitochondrial (Gpam)
3. Transport: LPA(i-22:0/0:0) [Mitochondrial Outer Membrane] => LPA(i-22:0/0:0) [Endoplasmic Reticulum Membrane]
4. LPA(i-22:0/0:0) + Lauroyl-CoA => Coenzyme A + PA(i-22:0/12:0); catalyst: 1-acyl-sn-glycerol-3-phosphate acyltransferase beta (Agpat2)
5. Water + PA(i-22:0/12:0) => DG(i-22:0/12:0/0:0) + Phosphate; catalyst: Phosphatidate phosphatase LPIN1 (Lpin1)
6. Anteisoheptadecanoyl-CoA + DG(i-22:0/12:0/0:0) => Coenzyme A + TG(i-22:0/12:0/a-17:0); catalyst: Diacylglycerol O-acyltransferase 1 (Dgat1)

Linked pathways
Glycolysis via Dihydroxyacetone phosphate

Proteins
Diacylglycerol O-acyltransferase 1 (Dgat1, Q9Z2A7); Glycerol-3-phosphate acyltransferase 1, mitochondrial (Gpam, Q61586); Phosphatidate phosphatase LPIN1 (Lpin1, Q91ZP3); 1-acyl-sn-glycerol-3-phosphate acyltransferase beta (Agpat2, Q8K3K7); Glycerol-3-phosphate dehydrogenase [NAD(+)], cytoplasmic (Gpd1, P13707)

Metabolites
Anteisoheptadecanoyl-CoA; Coenzyme A; DG(i-22:0/12:0/0:0); Dihydroxyacetone phosphate; Glycerol 3-phosphate; Hydrogen Ion; Isodocosanoyl-CoA; LPA(i-22:0/0:0); Lauroyl-CoA; NAD; NADH; PA(i-22:0/12:0); Phosphate; TG(i-22:0/12:0/a-17:0); Water

References
PMID 8944226, PMID 3027100, PMID 3755721, PMID 3015943, PMID 11792863, PMID 11138012, PMID 16141072

Pathway: De Novo Triacylglycerol Biosynthesis TG(i-22:0/12:0/a-17:0) (SMP0104189, PW105229)